AGORA2 Streptococcus mutans 24: CoA synthesis
Organism: Streptococcus mutans 24
10 reactions and 10 genes.

1. 2 dehydropantoate formaldehyde lyase 3 methyl 2 oxobutanoate forming
   2-Dehydropantoate <=> 3-methyl-2-oxobutanoate + formaldehyde  (cytosol)
   Genes: SMU99_RS02585

2. acyl-carrier protein synthase, EC 2.7.8.7
   apoprotein + Coenzyme A => acyl carrier protein + proton + adenosine 3,5-bismonophosphate(4-)  (cytosol)
   Genes: SMU99_RS01200

3. 2 dehydropantoate 2 reductase, EC 1.1.1.169
   2-Dehydropantoate + proton + Nicotinamide adenine dinucleotide phosphate - reduced <=> Nicotinamide adenine dinucleotide phosphate + (R)-Pantoate  (cytosol)
   Genes: ilvC or SMU99_RS04750

4. Pantothenate Kinase, EC 2.7.1.33
   ATP + (R)-Pantothenate => D-4-Phosphopantothenate + ADP + proton  (cytosol)
   Genes: 857107.3.317_7.peg

5. Phosphopantothenate-Cysteine Ligase, EC 6.3.2.-, 6.3.2.5
   D-4-Phosphopantothenate + ATP + L-cysteine => N-((R)-4-Phosphopantothenoyl)-L-cysteine + AMP + proton + Diphosphate  (cytosol)
   Genes: SMU99_RS06720

6. Phosphopantothenoylcysteine Decarboxylase, EC 4.1.1.36
   N-((R)-4-Phosphopantothenoyl)-L-cysteine + proton => Carbon dioxide + Pantetheine 4-phosphate  (cytosol)
   Genes: 857107.3.606.peg

7. Phosphopantetheine Adenylyltransferase (Ec 2.7.7.3)
   ATP + proton + Pantetheine 4-phosphate => Dephospho-CoA + Diphosphate  (cytosol)
   Genes: 857107.3.692_15.peg

8. Dephospho Coenzyme A Kinase, EC 2.7.1.24
   ATP + Dephospho-CoA => ADP + Coenzyme A + proton  (cytosol)
   Genes: 857107.3.1418_12.peg

9. ATP:Pantothenate 4-Phosphotransferase, EC 2.7.1.33
   ATP + pantetheine <=> ADP + proton + Pantetheine 4-phosphate  (cytosol)
   Genes: 857107.3.317_7.peg

10. (R)-4-Phosphopantothenate:L-Cysteine Ligase Ec:6.3.2.5
   D-4-Phosphopantothenate + CTP + L-cysteine => N-((R)-4-Phosphopantothenoyl)-L-cysteine + CMP + proton + Diphosphate  (cytosol)
   Genes: 857107.3.605.peg